Metabolic pathways - Moorena producens (part 1 of 7)
KEGG pathway mpro01100
Organism: Moorena producens (Prokaryotes > Bacteria > Cyanobacteriota > Moorena)
Projected from a reference pathway through KEGG orthologs, so not all of it need apply to this organism.
Class: Pathway map

## Fatty acid biosynthesis, elongation (module M00083, complete in this genome)
(1) Acetyl-[acyl-carrier protein] + Malonyl-[acyl-carrier protein] <=> Acetoacetyl-[acp]. Acetyl-[acyl-carrier protein] + Malonyl-[acyl-carrier protein] <=> Acetoacetyl-[acp] + CO2 + Acyl-carrier protein (R04355, EC 2.3.1.179). Catalysed by 3-oxoacyl-[acyl-carrier-protein] synthase II: BJP34_06550, BJP34_21280.
(2) Acetoacetyl-[acp] <=> (3R)-3-Hydroxybutanoyl-[acyl-carrier protein]. (3R)-3-Hydroxybutanoyl-[acyl-carrier protein] + NADP+ <=> Acetoacetyl-[acp] + NADPH + H+ (R04533, EC 1.1.1.100). Catalysed by 3-oxoacyl-[acyl-carrier protein] reductase: BJP34_08435, BJP34_24735.
(3) (3R)-3-Hydroxybutanoyl-[acyl-carrier protein] <=> But-2-enoyl-[acyl-carrier protein]. (3R)-3-Hydroxybutanoyl-[acyl-carrier protein] <=> But-2-enoyl-[acyl-carrier protein] + H2O (R04428, EC 4.2.1.59). Catalysed by 3-hydroxyacyl-[acyl-carrier-protein] dehydratase: BJP34_27395.
(4) But-2-enoyl-[acyl-carrier protein] <=> Butyryl-[acp]. Butyryl-[acp] + NAD+ <=> But-2-enoyl-[acyl-carrier protein] + NADH + H+ (R04429, EC 1.3.1.9). Catalysed by enoyl-[acyl-carrier protein] reductase I: BJP34_05755. Alternatively: Butyryl-[acp] + NADP+ <=> But-2-enoyl-[acyl-carrier protein] + NADPH + H+ (R04430, EC 1.3.1.10). Catalysed by enoyl-[acyl-carrier protein] reductase I: BJP34_05755.
(5) Butyryl-[acp] + Malonyl-[acyl-carrier protein] <=> 3-Oxohexanoyl-[acp]. Butyryl-[acp] + Malonyl-[acyl-carrier protein] <=> 3-Oxohexanoyl-[acp] + CO2 + Acyl-carrier protein (R04952, EC 2.3.1.179). Catalysed by 3-oxoacyl-[acyl-carrier-protein] synthase II: BJP34_06550, BJP34_21280.
(6) 3-Oxohexanoyl-[acp] <=> (3R)-3-Hydroxyhexanoyl-[acyl-carrier protein]. (3R)-3-Hydroxyhexanoyl-[acyl-carrier protein] + NADP+ <=> 3-Oxohexanoyl-[acp] + NADPH + H+ (R04953, EC 1.1.1.100). Catalysed by 3-oxoacyl-[acyl-carrier protein] reductase: BJP34_08435, BJP34_24735.
(7) (3R)-3-Hydroxyhexanoyl-[acyl-carrier protein] <=> trans-Hex-2-enoyl-[acp]. (3R)-3-Hydroxyhexanoyl-[acyl-carrier protein] <=> trans-Hex-2-enoyl-[acp] + H2O (R04954, EC 4.2.1.59). Catalysed by 3-hydroxyacyl-[acyl-carrier-protein] dehydratase: BJP34_27395.
(8) trans-Hex-2-enoyl-[acp] <=> Hexanoyl-[acp]. Hexanoyl-[acp] + NAD+ <=> trans-Hex-2-enoyl-[acp] + NADH + H+ (R04955, EC 1.3.1.9). Catalysed by enoyl-[acyl-carrier protein] reductase I: BJP34_05755. Alternatively: Hexanoyl-[acp] + NADP+ <=> trans-Hex-2-enoyl-[acp] + NADPH + H+ (R04956, EC 1.3.1.10). Catalysed by enoyl-[acyl-carrier protein] reductase I: BJP34_05755.
(9) Hexanoyl-[acp] + Malonyl-[acyl-carrier protein] <=> 3-Oxooctanoyl-[acp]. Hexanoyl-[acp] + Malonyl-[acyl-carrier protein] <=> 3-Oxooctanoyl-[acp] + CO2 + Acyl-carrier protein (R04957, EC 2.3.1.179). Catalysed by 3-oxoacyl-[acyl-carrier-protein] synthase II: BJP34_06550, BJP34_21280.
(10) 3-Oxooctanoyl-[acp] <=> (3R)-3-Hydroxyoctanoyl-[acyl-carrier protein]. (3R)-3-Hydroxyoctanoyl-[acyl-carrier protein] + NADP+ <=> 3-Oxooctanoyl-[acp] + NADPH + H+ (R04536, EC 1.1.1.100). Catalysed by 3-oxoacyl-[acyl-carrier protein] reductase: BJP34_08435, BJP34_24735.
(11) (3R)-3-Hydroxyoctanoyl-[acyl-carrier protein] <=> trans-Oct-2-enoyl-[acp]. (3R)-3-Hydroxyoctanoyl-[acyl-carrier protein] <=> trans-Oct-2-enoyl-[acp] + H2O (R04537, EC 4.2.1.59). Catalysed by 3-hydroxyacyl-[acyl-carrier-protein] dehydratase: BJP34_27395.
(12) trans-Oct-2-enoyl-[acp] <=> Octanoyl-[acp]. Octanoyl-[acp] + NAD+ <=> trans-Oct-2-enoyl-[acp] + NADH + H+ (R04958, EC 1.3.1.9). Catalysed by enoyl-[acyl-carrier protein] reductase I: BJP34_05755. Alternatively: Octanoyl-[acp] + NADP+ <=> trans-Oct-2-enoyl-[acp] + NADPH + H+ (R04959, EC 1.3.1.10). Catalysed by enoyl-[acyl-carrier protein] reductase I: BJP34_05755.
(13) Octanoyl-[acp] + Malonyl-[acyl-carrier protein] <=> 3-Oxodecanoyl-[acp]. Octanoyl-[acp] + Malonyl-[acyl-carrier protein] <=> 3-Oxodecanoyl-[acp] + CO2 + Acyl-carrier protein (R04960, EC 2.3.1.179). Catalysed by 3-oxoacyl-[acyl-carrier-protein] synthase II: BJP34_06550, BJP34_21280.
(14) 3-Oxodecanoyl-[acp] <=> (3R)-3-Hydroxydecanoyl-[acyl-carrier protein]. (3R)-3-Hydroxydecanoyl-[acyl-carrier protein] + NADP+ <=> 3-Oxodecanoyl-[acp] + NADPH (R04534, EC 1.1.1.100). Catalysed by 3-oxoacyl-[acyl-carrier protein] reductase: BJP34_08435, BJP34_24735.
(15) (3R)-3-Hydroxydecanoyl-[acyl-carrier protein] <=> trans-Dec-2-enoyl-[acp]. (3R)-3-Hydroxydecanoyl-[acyl-carrier protein] <=> trans-Dec-2-enoyl-[acp] + H2O (R04535, EC 4.2.1.59). Catalysed by 3-hydroxyacyl-[acyl-carrier-protein] dehydratase: BJP34_27395.
(16) trans-Dec-2-enoyl-[acp] <=> Decanoyl-[acp]. Decanoyl-[acp] + NAD+ <=> trans-Dec-2-enoyl-[acp] + NADH + H+ (R04961, EC 1.3.1.9). Catalysed by enoyl-[acyl-carrier protein] reductase I: BJP34_05755. Alternatively: Decanoyl-[acp] + NADP+ <=> trans-Dec-2-enoyl-[acp] + NADPH + H+ (R04962, EC 1.3.1.10). Catalysed by enoyl-[acyl-carrier protein] reductase I: BJP34_05755.
(17) Decanoyl-[acp] + Malonyl-[acyl-carrier protein] <=> 3-Oxododecanoyl-[acp]. Decanoyl-[acp] + Malonyl-[acyl-carrier protein] <=> 3-Oxododecanoyl-[acp] + CO2 + Acyl-carrier protein (R04963, EC 2.3.1.179). Catalysed by 3-oxoacyl-[acyl-carrier-protein] synthase II: BJP34_06550, BJP34_21280.
(18) 3-Oxododecanoyl-[acp] <=> (3R)-3-Hydroxydodecanoyl-[acyl-carrier protein]. (3R)-3-Hydroxydodecanoyl-[acyl-carrier protein] + NADP+ <=> 3-Oxododecanoyl-[acp] + NADPH + H+ (R04964, EC 1.1.1.100). Catalysed by 3-oxoacyl-[acyl-carrier protein] reductase: BJP34_08435, BJP34_24735.
(19) (3R)-3-Hydroxydodecanoyl-[acyl-carrier protein] <=> trans-Dodec-2-enoyl-[acp]. (3R)-3-Hydroxydodecanoyl-[acyl-carrier protein] <=> trans-Dodec-2-enoyl-[acp] + H2O (R04965, EC 4.2.1.59). Catalysed by 3-hydroxyacyl-[acyl-carrier-protein] dehydratase: BJP34_27395.
(20) trans-Dodec-2-enoyl-[acp] <=> Dodecanoyl-[acyl-carrier protein]. Dodecanoyl-[acyl-carrier protein] + NAD+ <=> trans-Dodec-2-enoyl-[acp] + NADH + H+ (R04724, EC 1.3.1.9). Catalysed by enoyl-[acyl-carrier protein] reductase I: BJP34_05755. Alternatively: Dodecanoyl-[acyl-carrier protein] + NADP+ <=> trans-Dodec-2-enoyl-[acp] + NADPH + H+ (R04725, EC 1.3.1.10). Catalysed by enoyl-[acyl-carrier protein] reductase I: BJP34_05755.
(21) Dodecanoyl-[acyl-carrier protein] + Malonyl-[acyl-carrier protein] <=> 3-Oxotetradecanoyl-[acp]. Dodecanoyl-[acyl-carrier protein] + Malonyl-[acyl-carrier protein] <=> 3-Oxotetradecanoyl-[acp] + CO2 + Acyl-carrier protein (R04726, EC 2.3.1.179). Catalysed by 3-oxoacyl-[acyl-carrier-protein] synthase II: BJP34_06550, BJP34_21280.
(22) 3-Oxotetradecanoyl-[acp] <=> (3R)-3-Hydroxytetradecanoyl-[acyl-carrier protein]. (3R)-3-Hydroxytetradecanoyl-[acyl-carrier protein] + NADP+ <=> 3-Oxotetradecanoyl-[acp] + NADPH + H+ (R04566, EC 1.1.1.100). Catalysed by 3-oxoacyl-[acyl-carrier protein] reductase: BJP34_08435, BJP34_24735.
(23) (3R)-3-Hydroxytetradecanoyl-[acyl-carrier protein] <=> trans-Tetradec-2-enoyl-[acp]. (3R)-3-Hydroxytetradecanoyl-[acyl-carrier protein] <=> trans-Tetradec-2-enoyl-[acp] + H2O (R04568, EC 4.2.1.59). Catalysed by 3-hydroxyacyl-[acyl-carrier-protein] dehydratase: BJP34_27395.
(24) trans-Tetradec-2-enoyl-[acp] <=> Tetradecanoyl-[acp]. Tetradecanoyl-[acp] + NAD+ <=> trans-Tetradec-2-enoyl-[acp] + NADH + H+ (R04966, EC 1.3.1.9). Catalysed by enoyl-[acyl-carrier protein] reductase I: BJP34_05755. Alternatively: Tetradecanoyl-[acp] + NADP+ <=> trans-Tetradec-2-enoyl-[acp] + NADPH + H+ (R04967, EC 1.3.1.10). Catalysed by enoyl-[acyl-carrier protein] reductase I: BJP34_05755.
(25) Tetradecanoyl-[acp] + Malonyl-[acyl-carrier protein] <=> 3-Oxohexadecanoyl-[acp]. Tetradecanoyl-[acp] + Malonyl-[acyl-carrier protein] <=> 3-Oxohexadecanoyl-[acp] + CO2 + Acyl-carrier protein (R04968, EC 2.3.1.179). Catalysed by 3-oxoacyl-[acyl-carrier-protein] synthase II: BJP34_06550, BJP34_21280.
(26) 3-Oxohexadecanoyl-[acp] <=> (3R)-3-Hydroxypalmitoyl-[acyl-carrier protein]. (3R)-3-Hydroxypalmitoyl-[acyl-carrier protein] + NADP+ <=> 3-Oxohexadecanoyl-[acp] + NADPH + H+ (R04543, EC 1.1.1.100). Catalysed by 3-oxoacyl-[acyl-carrier protein] reductase: BJP34_08435, BJP34_24735.
(27) (3R)-3-Hydroxypalmitoyl-[acyl-carrier protein] <=> trans-Hexadec-2-enoyl-[acp]. (3R)-3-Hydroxypalmitoyl-[acyl-carrier protein] <=> trans-Hexadec-2-enoyl-[acp] + H2O (R04544, EC 4.2.1.59). Catalysed by 3-hydroxyacyl-[acyl-carrier-protein] dehydratase: BJP34_27395.
(28) trans-Hexadec-2-enoyl-[acp] <=> Hexadecanoyl-[acp]. Hexadecanoyl-[acp] + NAD+ <=> trans-Hexadec-2-enoyl-[acp] + NADH + H+ (R04969, EC 1.3.1.9). Catalysed by enoyl-[acyl-carrier protein] reductase I: BJP34_05755. Alternatively: Hexadecanoyl-[acp] + NADP+ <=> trans-Hexadec-2-enoyl-[acp] + NADPH + H+ (R04970, EC 1.3.1.10). Catalysed by enoyl-[acyl-carrier protein] reductase I: BJP34_05755.

## Reductive pentose phosphate cycle (Calvin cycle) (module M00165, complete in this genome)
(1) CO2 + D-Ribulose 1,5-bisphosphate <=> 3-Phospho-D-glycerate. D-Ribulose 1,5-bisphosphate + CO2 + H2O <=> 2 3-Phospho-D-glycerate (R00024, EC 4.1.1.39). Catalysed by ribulose-bisphosphate carboxylase large chain: BJP34_26555; ribulose-bisphosphate carboxylase small chain: BJP34_26565.
(2) 3-Phospho-D-glycerate <=> 3-Phospho-D-glyceroyl phosphate. ATP + 3-Phospho-D-glycerate <=> ADP + 3-Phospho-D-glyceroyl phosphate (R01512, EC 2.7.2.3). Catalysed by phosphoglycerate kinase: BJP34_28670.
(3) 3-Phospho-D-glyceroyl phosphate <=> D-Glyceraldehyde 3-phosphate. D-Glyceraldehyde 3-phosphate + Orthophosphate + NAD+ <=> 3-Phospho-D-glyceroyl phosphate + NADH + H+ (R01061, EC 1.2.1.12, 1.2.1.59). Catalysed by glyceraldehyde 3-phosphate dehydrogenase (phosphorylating): BJP34_28105; glyceraldehyde-3-phosphate dehydrogenase (NAD(P)+) (phosphorylating): BJP34_06935. Alternatively: D-Glyceraldehyde 3-phosphate + Orthophosphate + NADP+ <=> 3-Phospho-D-glyceroyl phosphate + NADPH + H+ (R01063, EC 1.2.1.59). Catalysed by glyceraldehyde-3-phosphate dehydrogenase (NAD(P)+) (phosphorylating): BJP34_06935.
(4) D-Glyceraldehyde 3-phosphate <=> Glycerone phosphate (R01015, EC 5.3.1.1). Catalysed by triosephosphate isomerase (TIM): BJP34_23005.
(5) D-Glyceraldehyde 3-phosphate + Glycerone phosphate <=> D-Fructose 1,6-bisphosphate. D-Fructose 1,6-bisphosphate <=> Glycerone phosphate + D-Glyceraldehyde 3-phosphate (R01068, EC 4.1.2.13). Catalysed by fructose-bisphosphate aldolase, class II: BJP34_02410; fructose-bisphosphate aldolase / 2-amino-3,7-dideoxy-D-threo-hept-6-ulosonate synthase: BJP34_11730.
(6) D-Fructose 1,6-bisphosphate <=> D-Fructose 6-phosphate. D-Fructose 1,6-bisphosphate + H2O <=> D-Fructose 6-phosphate + Orthophosphate (R00762, EC 3.1.3.11). Catalysed by fructose-1,6-bisphosphatase I: BJP34_26255; fructose-1,6-bisphosphatase II / sedoheptulose-1,7-bisphosphatase: BJP34_06495.
(7) D-Fructose 6-phosphate + D-Glyceraldehyde 3-phosphate <=> D-Erythrose 4-phosphate + D-Xylulose 5-phosphate (R01067, EC 2.2.1.1). Catalysed by transketolase: BJP34_21275, BJP34_26755.
(8) D-Erythrose 4-phosphate + Glycerone phosphate <=> Sedoheptulose 1,7-bisphosphate. Sedoheptulose 1,7-bisphosphate <=> Glycerone phosphate + D-Erythrose 4-phosphate (R01829, EC 4.1.2.13). Catalysed by fructose-bisphosphate aldolase, class II: BJP34_02410.
(9) From the product of step 7: D-Erythrose 4-phosphate + D-Fructose 6-phosphate <=> Sedoheptulose 7-phosphate + D-Glyceraldehyde 3-phosphate. Sedoheptulose 7-phosphate + D-Glyceraldehyde 3-phosphate <=> D-Erythrose 4-phosphate + D-Fructose 6-phosphate (R08575, EC 2.2.1.2). Catalysed by transaldolase: BJP34_26245.
(10) From the product of step 8: Sedoheptulose 1,7-bisphosphate <=> Sedoheptulose 7-phosphate. Sedoheptulose 1,7-bisphosphate + H2O <=> Sedoheptulose 7-phosphate + Orthophosphate (R01845, EC 3.1.3.11, 3.1.3.37). Catalysed by fructose-1,6-bisphosphatase II / sedoheptulose-1,7-bisphosphatase: BJP34_06495.
(11) Sedoheptulose 7-phosphate + D-Glyceraldehyde 3-phosphate <=> D-Ribose 5-phosphate + D-Xylulose 5-phosphate (R01641, EC 2.2.1.1). Catalysed by transketolase: BJP34_21275, BJP34_26755.
(12) D-Ribose 5-phosphate <=> D-Ribulose 5-phosphate (R01056, EC 5.3.1.6). Catalysed by ribose 5-phosphate isomerase A: BJP34_11675.
(13) From the product of step 11: D-Xylulose 5-phosphate <=> D-Ribulose 5-phosphate. D-Ribulose 5-phosphate <=> D-Xylulose 5-phosphate (R01529, EC 5.1.3.1). Catalysed by ribulose-phosphate 3-epimerase: BJP34_15670.
(14) D-Ribulose 5-phosphate <=> D-Ribulose 1,5-bisphosphate. ATP + D-Ribulose 5-phosphate <=> ADP + D-Ribulose 1,5-bisphosphate (R01523, EC 2.7.1.19). Catalysed by phosphoribulokinase: BJP34_14935.

## Tocopherol/tocotorienol biosynthesis, homogentisate + phytyl/geranylgeranyl-PP => tocopherol/tocotorienol (module M00112, complete in this genome)
(1) Phytyl diphosphate + Homogentisate <=> 2-Methyl-6-phytylquinol. Phytyl diphosphate + Homogentisate <=> 2-Methyl-6-phytylquinol + Diphosphate + CO2 (R07500, EC 2.5.1.115). Catalysed by homogentisate phytyltransferase / homogentisate geranylgeranyltransferase: BJP34_19295.
(2) 2-Methyl-6-phytylquinol <=> 2,3-Dimethyl-5-phytylquinol. 2-Methyl-6-phytylquinol + S-Adenosyl-L-methionine <=> 2,3-Dimethyl-5-phytylquinol + S-Adenosyl-L-homocysteine (R07501, EC 2.1.1.295). Catalysed by MPBQ/MSBQ methyltransferase: BJP34_30195.
(3) 2,3-Dimethyl-5-phytylquinol <=> gamma-Tocopherol (R07502, EC 5.5.1.24). Catalysed by tocopherol cyclase: BJP34_30130.
(4) gamma-Tocopherol <=> alpha-Tocopherol. S-Adenosyl-L-methionine + gamma-Tocopherol <=> S-Adenosyl-L-homocysteine + alpha-Tocopherol (R07236, EC 2.1.1.95). Catalysed by tocopherol O-methyltransferase: BJP34_07905.
(5) From the product of step 1: 2-Methyl-6-phytylquinol <=> delta-Tocopherol (R07503, EC 5.5.1.24). Catalysed by tocopherol cyclase: BJP34_30130.
(6) delta-Tocopherol <=> beta-Tocopherol. delta-Tocopherol + S-Adenosyl-L-methionine <=> beta-Tocopherol + S-Adenosyl-L-homocysteine (R07504, EC 2.1.1.95). Catalysed by tocopherol O-methyltransferase: BJP34_07905.
(7) From the substrate of step 1: Geranylgeranyl diphosphate + Homogentisate <=> 6-Geranylgeranyl-2-methylbenzene-1,4-diol. Geranylgeranyl diphosphate + Homogentisate <=> Diphosphate + 6-Geranylgeranyl-2-methylbenzene-1,4-diol + CO2 (R10708, EC 2.5.1.116). Catalysed by homogentisate phytyltransferase / homogentisate geranylgeranyltransferase: BJP34_19295.
(8) 6-Geranylgeranyl-2-methylbenzene-1,4-diol <=> 6-Geranylgeranyl-2,3-dimethylbenzene-1,4-diol. S-Adenosyl-L-methionine + 6-Geranylgeranyl-2-methylbenzene-1,4-diol <=> S-Adenosyl-L-homocysteine + 6-Geranylgeranyl-2,3-dimethylbenzene-1,4-diol (R10710, EC 2.1.1.295). Catalysed by MPBQ/MSBQ methyltransferase: BJP34_30195.
(9) 6-Geranylgeranyl-2,3-dimethylbenzene-1,4-diol <=> gamma-Tocotrienol. gamma-Tocotrienol <=> 6-Geranylgeranyl-2,3-dimethylbenzene-1,4-diol (R10624, EC 5.5.1.24). Catalysed by tocopherol cyclase: BJP34_30130.
(10) gamma-Tocotrienol <=> alpha-Tocotrienol. S-Adenosyl-L-methionine + gamma-Tocotrienol <=> S-Adenosyl-L-homocysteine + alpha-Tocotrienol (R10491, EC 2.1.1.95). Catalysed by tocopherol O-methyltransferase: BJP34_07905.
(11) From the product of step 7: 6-Geranylgeranyl-2-methylbenzene-1,4-diol <=> delta-Tocotrienol. delta-Tocotrienol <=> 6-Geranylgeranyl-2-methylbenzene-1,4-diol (R10623, EC 5.5.1.24). Catalysed by tocopherol cyclase: BJP34_30130.
(12) delta-Tocotrienol <=> beta-Tocotrienol. S-Adenosyl-L-methionine + delta-Tocotrienol <=> S-Adenosyl-L-homocysteine + beta-Tocotrienol (R10492, EC 2.1.1.95). Catalysed by tocopherol O-methyltransferase: BJP34_07905.

## Pentose phosphate pathway (Pentose phosphate cycle) (module M00004, complete in this genome)
(1) beta-D-Glucose 6-phosphate <=> D-Glucono-1,5-lactone 6-phosphate. beta-D-Glucose 6-phosphate + NADP+ <=> D-Glucono-1,5-lactone 6-phosphate + NADPH + H+ (R02736, EC 1.1.1.363, 1.1.1.49). Catalysed by glucose-6-phosphate 1-dehydrogenase: BJP34_26240. Alternatively: beta-D-Glucose 6-phosphate + NAD+ <=> D-Glucono-1,5-lactone 6-phosphate + NADH + H+ (R10907, EC 1.1.1.363). Catalysed by glucose-6-phosphate 1-dehydrogenase: BJP34_26240.
(2) D-Glucono-1,5-lactone 6-phosphate <=> 6-Phospho-D-gluconate. D-Glucono-1,5-lactone 6-phosphate + H2O <=> 6-Phospho-D-gluconate (R02035, EC 3.1.1.31). Catalysed by 6-phosphogluconolactonase: BJP34_13730.
(3) 6-Phospho-D-gluconate <=> D-Ribulose 5-phosphate. 6-Phospho-D-gluconate + NADP+ <=> D-Ribulose 5-phosphate + CO2 + NADPH + H+ (R01528, EC 1.1.1.44). Catalysed by 6-phosphogluconate dehydrogenase: BJP34_20025. Alternatively: 6-Phospho-D-gluconate + NAD+ <=> D-Ribulose 5-phosphate + CO2 + NADH + H+ (R10221, EC 1.1.1.343). Catalysed by 6-phosphogluconate dehydrogenase: BJP34_20025.
(4) D-Ribulose 5-phosphate <=> D-Xylulose 5-phosphate. Reaction R01529 (BJP34_15670), as in step 13 of module M00165.
(5) From the product of step 3: D-Ribulose 5-phosphate <=> D-Ribose 5-phosphate. Reaction R01056 (BJP34_11675), as in step 12 of module M00165.
(6) D-Ribose 5-phosphate + D-Xylulose 5-phosphate <=> Sedoheptulose 7-phosphate + D-Glyceraldehyde 3-phosphate. Reaction R01641 (BJP34_21275, BJP34_26755), as in step 11 of module M00165.
(7) Sedoheptulose 7-phosphate + D-Glyceraldehyde 3-phosphate <=> D-Erythrose 4-phosphate + D-Fructose 6-phosphate. Reaction R08575 (BJP34_26245), as in step 9 of module M00165.
(8) D-Erythrose 4-phosphate + D-Xylulose 5-phosphate <=> D-Fructose 6-phosphate + D-Glyceraldehyde 3-phosphate. Reaction R01067 (BJP34_21275, BJP34_26755), as in step 7 of module M00165.
(9) D-Fructose 6-phosphate <=> alpha-D-Glucose 6-phosphate. alpha-D-Glucose 6-phosphate <=> D-Fructose 6-phosphate (R13199, EC 5.3.1.9). Catalysed by glucose-6-phosphate isomerase: pgi (BJP34_06980).
(10) alpha-D-Glucose 6-phosphate <=> beta-D-Glucose 6-phosphate (R02739, EC 5.3.1.9). Catalysed by glucose-6-phosphate isomerase: pgi.

## Glycolysis (Embden-Meyerhof pathway), glucose => pyruvate (module M00001, complete in this genome)
(1) alpha-D-Glucose <=> alpha-D-Glucose 6-phosphate. ATP + alpha-D-Glucose <=> ADP + alpha-D-Glucose 6-phosphate (R01786, EC 2.7.1.2). Catalysed by glucokinase: BJP34_01865; glucokinase: BJP34_34260. Alternatively: Polyphosphate + alpha-D-Glucose <=> Polyphosphate + alpha-D-Glucose 6-phosphate (R02189, EC 2.7.1.63). Catalysed by polyphosphate glucokinase: BJP34_04095.
(2) alpha-D-Glucose 6-phosphate <=> D-Fructose 6-phosphate. Reaction R13199 (pgi), as in step 9 of module M00004.
(3) D-Fructose 6-phosphate <=> D-Fructose 1,6-bisphosphate. ATP + D-Fructose 6-phosphate <=> ADP + D-Fructose 1,6-bisphosphate (R00756, EC 2.7.1.11). Catalysed by ATP-dependent phosphofructokinase / diphosphate-dependent phosphofructokinase: BJP34_26260.
(4) D-Fructose 1,6-bisphosphate <=> Glycerone phosphate + D-Glyceraldehyde 3-phosphate. Reaction R01068 (BJP34_02410, BJP34_11730), as in step 5 of module M00165.
(5) Glycerone phosphate <=> D-Glyceraldehyde 3-phosphate. Reaction R01015 (BJP34_23005), as in step 4 of module M00165.
(6) D-Glyceraldehyde 3-phosphate <=> 3-Phospho-D-glyceroyl phosphate. Reaction R01061 (BJP34_28105, BJP34_06935), as in step 3 of module M00165. Alternatively: Reaction R01063 (BJP34_06935), as in step 3 of module M00165.
(7) 3-Phospho-D-glyceroyl phosphate <=> 3-Phospho-D-glycerate. Reaction R01512 (BJP34_28670), as in step 2 of module M00165.
(8) 3-Phospho-D-glycerate <=> 2-Phospho-D-glycerate. 2-Phospho-D-glycerate <=> 3-Phospho-D-glycerate (R01518, EC 5.4.2.12). Catalysed by 2,3-bisphosphoglycerate-independent phosphoglycerate mutase: BJP34_29175.
(9) 2-Phospho-D-glycerate <=> Phosphoenolpyruvate. 2-Phospho-D-glycerate <=> Phosphoenolpyruvate + H2O (R00658, EC 4.2.1.11). Catalysed by enolase 1/2/3: BJP34_18735.
(10) Phosphoenolpyruvate <=> Pyruvate. ATP + Pyruvate <=> ADP + Phosphoenolpyruvate (R00200, EC 2.7.1.40). Catalysed by pyruvate kinase: BJP34_21295.

## Valine/isoleucine biosynthesis, pyruvate => valine / 2-oxobutanoate => isoleucine (module M00019, complete in this genome)
(1) Pyruvate <=> (S)-2-Acetolactate. (S)-2-Acetolactate + CO2 <=> 2 Pyruvate (R00226, EC 2.2.1.6). Catalysed by acetolactate synthase I/II/III large subunit: BJP34_17375, BJP34_29845, BJP34_32090; acetolactate synthase I/III small subunit: BJP34_19400.
(2) (S)-2-Acetolactate <=> 3-Hydroxy-3-methyl-2-oxobutanoic acid (R05071, EC 1.1.1.86). Catalysed by ketol-acid reductoisomerase: BJP34_08225.
(3) 3-Hydroxy-3-methyl-2-oxobutanoic acid => (R)-2,3-Dihydroxy-3-methylbutanoate. (R)-2,3-Dihydroxy-3-methylbutanoate + NADP+ <=> 3-Hydroxy-3-methyl-2-oxobutanoic acid + NADPH + H+ (R04440, EC 1.1.1.86). Catalysed by ketol-acid reductoisomerase: BJP34_08225.
Alternative to steps 2-3: (S)-2-Acetolactate => (R)-2,3-Dihydroxy-3-methylbutanoate. (R)-2,3-Dihydroxy-3-methylbutanoate + NADP+ <=> (S)-2-Acetolactate + NADPH + H+ (R04439, EC 1.1.1.86). Catalysed by ketol-acid reductoisomerase: BJP34_08225.
(4) (R)-2,3-Dihydroxy-3-methylbutanoate <=> 3-Methyl-2-oxobutanoic acid. (R)-2,3-Dihydroxy-3-methylbutanoate <=> 3-Methyl-2-oxobutanoic acid + H2O (R04441, EC 4.2.1.9). Catalysed by dihydroxy-acid dehydratase: BJP34_06650.
(5) 3-Methyl-2-oxobutanoic acid <=> L-Valine. L-Valine + 2-Oxoglutarate <=> 3-Methyl-2-oxobutanoic acid + L-Glutamate (R01214, EC 2.6.1.42). Catalysed by branched-chain amino acid aminotransferase: BJP34_07815.
(6) New starting compound: 2-Oxobutanoate <=> (S)-2-Aceto-2-hydroxybutanoate. Pyruvate + 2-Oxobutanoate <=> (S)-2-Aceto-2-hydroxybutanoate + CO2 (R08648, EC 2.2.1.6). Catalysed by acetolactate synthase I/II/III large subunit: BJP34_17375, BJP34_29845, BJP34_32090; acetolactate synthase I/III small subunit: BJP34_19400.
(7) (S)-2-Aceto-2-hydroxybutanoate <=> (R)-3-Hydroxy-3-methyl-2-oxopentanoate (R05069, EC 1.1.1.86). Catalysed by ketol-acid reductoisomerase: BJP34_08225.
(8) (R)-3-Hydroxy-3-methyl-2-oxopentanoate => (R)-2,3-Dihydroxy-3-methylpentanoate. (R)-2,3-Dihydroxy-3-methylpentanoate + NADP+ <=> (R)-3-Hydroxy-3-methyl-2-oxopentanoate + NADPH + H+ (R05068, EC 1.1.1.86). Catalysed by ketol-acid reductoisomerase: BJP34_08225.
(9) (R)-2,3-Dihydroxy-3-methylpentanoate <=> (S)-3-Methyl-2-oxopentanoic acid. (R)-2,3-Dihydroxy-3-methylpentanoate <=> (S)-3-Methyl-2-oxopentanoic acid + H2O (R05070, EC 4.2.1.9). Catalysed by dihydroxy-acid dehydratase: BJP34_06650.
(10) (S)-3-Methyl-2-oxopentanoic acid <=> L-Isoleucine. L-Isoleucine + 2-Oxoglutarate <=> (S)-3-Methyl-2-oxopentanoic acid + L-Glutamate (R02199, EC 2.6.1.42). Catalysed by branched-chain amino acid aminotransferase: BJP34_07815.

## De novo purine biosynthesis, PRPP + glutamine => IMP (module M00048, complete in this genome)
(1) 5-Phospho-alpha-D-ribose 1-diphosphate + L-Glutamine <=> 5-Phosphoribosylamine. 5-Phosphoribosylamine + Diphosphate + L-Glutamate <=> L-Glutamine + 5-Phospho-alpha-D-ribose 1-diphosphate + H2O (R01072, EC 2.4.2.14). Catalysed by amidophosphoribosyltransferase: BJP34_06555.
(2) 5-Phosphoribosylamine <=> 5'-Phosphoribosylglycinamide. ATP + 5-Phosphoribosylamine + Glycine <=> ADP + Orthophosphate + 5'-Phosphoribosylglycinamide (R04144, EC 6.3.4.13). Catalysed by phosphoribosylamine---glycine ligase: BJP34_06870.
(3) 5'-Phosphoribosylglycinamide <=> 5'-Phosphoribosyl-N-formylglycinamide. 10-Formyltetrahydrofolate + 5'-Phosphoribosylglycinamide <=> Tetrahydrofolate + 5'-Phosphoribosyl-N-formylglycinamide (R04325, EC 2.1.2.2). Catalysed by phosphoribosylglycinamide formyltransferase 1: BJP34_29180.
(4) 5'-Phosphoribosyl-N-formylglycinamide <=> 2-(Formamido)-N1-(5'-phosphoribosyl)acetamidine. ATP + 5'-Phosphoribosyl-N-formylglycinamide + L-Glutamine + H2O <=> ADP + Orthophosphate + 2-(Formamido)-N1-(5'-phosphoribosyl)acetamidine + L-Glutamate (R04463, EC 6.3.5.3). Catalysed by phosphoribosylformylglycinamidine synthase subunit PurS: BJP34_16660; phosphoribosylformylglycinamidine synthase subunit PurQ / glutaminase: BJP34_16655; phosphoribosylformylglycinamidine synthase subunit PurL: BJP34_20765.
(5) 2-(Formamido)-N1-(5'-phosphoribosyl)acetamidine <=> Aminoimidazole ribotide. ATP + 2-(Formamido)-N1-(5'-phosphoribosyl)acetamidine <=> ADP + Orthophosphate + Aminoimidazole ribotide (R04208, EC 6.3.3.1). Catalysed by phosphoribosylformylglycinamidine cyclo-ligase: BJP34_31410.
(6) Aminoimidazole ribotide <=> 5-Carboxyamino-1-(5-phospho-D-ribosyl)imidazole. ATP + Aminoimidazole ribotide + HCO3- <=> ADP + Orthophosphate + 5-Carboxyamino-1-(5-phospho-D-ribosyl)imidazole (R07404, EC 6.3.4.18). Catalysed by 5-(carboxyamino)imidazole ribonucleotide synthase: BJP34_21960.
(7) 5-Carboxyamino-1-(5-phospho-D-ribosyl)imidazole <=> 1-(5-Phospho-D-ribosyl)-5-amino-4-imidazolecarboxylate (R07405, EC 5.4.99.18). Catalysed by 5-(carboxyamino)imidazole ribonucleotide mutase: BJP34_06035.
(8) 1-(5-Phospho-D-ribosyl)-5-amino-4-imidazolecarboxylate <=> 1-(5'-Phosphoribosyl)-5-amino-4-(N-succinocarboxamide)-imidazole. ATP + 1-(5-Phospho-D-ribosyl)-5-amino-4-imidazolecarboxylate + L-Aspartate <=> ADP + Orthophosphate + 1-(5'-Phosphoribosyl)-5-amino-4-(N-succinocarboxamide)-imidazole (R04591, EC 6.3.2.6). Catalysed by phosphoribosylaminoimidazole-succinocarboxamide synthase: BJP34_27410.
(9) 1-(5'-Phosphoribosyl)-5-amino-4-(N-succinocarboxamide)-imidazole <=> 1-(5'-Phosphoribosyl)-5-amino-4-imidazolecarboxamide. 1-(5'-Phosphoribosyl)-5-amino-4-(N-succinocarboxamide)-imidazole <=> Fumarate + 1-(5'-Phosphoribosyl)-5-amino-4-imidazolecarboxamide (R04559, EC 4.3.2.2). Catalysed by adenylosuccinate lyase: BJP34_22325.
(10) 1-(5'-Phosphoribosyl)-5-amino-4-imidazolecarboxamide <=> 1-(5'-Phosphoribosyl)-5-formamido-4-imidazolecarboxamide. 10-Formyltetrahydrofolate + 1-(5'-Phosphoribosyl)-5-amino-4-imidazolecarboxamide <=> Tetrahydrofolate + 1-(5'-Phosphoribosyl)-5-formamido-4-imidazolecarboxamide (R04560, EC 2.1.2.3). Catalysed by phosphoribosylaminoimidazolecarboxamide formyltransferase / IMP cyclohydrolase: BJP34_21320.
(11) 1-(5'-Phosphoribosyl)-5-formamido-4-imidazolecarboxamide <=> IMP. IMP + H2O <=> 1-(5'-Phosphoribosyl)-5-formamido-4-imidazolecarboxamide (R01127, EC 3.5.4.10). Catalysed by phosphoribosylaminoimidazolecarboxamide formyltransferase / IMP cyclohydrolase: BJP34_21320.

## Lycopene biosynthesis, geranylgeranyl-PP => lycopene (module M00097, complete in this genome)
(1) Geranylgeranyl diphosphate <=> Prephytoene diphosphate. 2 Geranylgeranyl diphosphate <=> Diphosphate + Prephytoene diphosphate (R02065, EC 2.5.1.32). Catalysed by 15-cis-phytoene synthase: BJP34_19445.
(2) Prephytoene diphosphate <=> 15-cis-Phytoene. Prephytoene diphosphate <=> Diphosphate + 15-cis-Phytoene (R04218, EC 2.5.1.32). Catalysed by 15-cis-phytoene synthase: BJP34_19445.
(3) 15-cis-Phytoene <=> 15,9'-dicis-Phytofluene. 15-cis-Phytoene + Plastoquinone <=> 15,9'-dicis-Phytofluene + Plastoquinol (R09653, EC 1.3.5.5). Catalysed by 15-cis-phytoene desaturase: BJP34_19440.
(4) 15,9'-dicis-Phytofluene <=> 9,15,9'-tricis-zeta-Carotene. 15,9'-dicis-Phytofluene + Plastoquinone <=> 9,15,9'-tricis-zeta-Carotene + Plastoquinol (R09654, EC 1.3.5.5). Catalysed by 15-cis-phytoene desaturase: BJP34_19440.
(5) 9,15,9'-tricis-zeta-Carotene <=> 9,9'-dicis-zeta-Carotene (R09655, EC 5.2.1.12). Catalysed by zeta-carotene isomerase: BJP34_29500.
(6) 9,9'-dicis-zeta-Carotene <=> 7,9,9'-tricis-Neurosporene. 9,9'-dicis-zeta-Carotene + Quinone <=> 7,9,9'-tricis-Neurosporene + Hydroquinone (R09656, EC 1.3.5.6). Catalysed by zeta-carotene desaturase: BJP34_05885.
(7) 7,9,9'-tricis-Neurosporene <=> 7,9,7',9'-tetracis-Lycopene. 7,9,9'-tricis-Neurosporene + Quinone <=> 7,9,7',9'-tetracis-Lycopene + Hydroquinone (R09658, EC 1.3.5.6). Catalysed by zeta-carotene desaturase: BJP34_05885.
(8) 7,9,7',9'-tetracis-Lycopene <=> Lycopene (R07512, EC 5.2.1.13). Catalysed by prolycopene isomerase: BJP34_14850.
(9) From the product of step 2: 15-cis-Phytoene <=> all-trans-Phytofluene. Reaction R09692. No gene is listed for this step.
(10) all-trans-Phytofluene <=> all-trans-zeta-Carotene. all-trans-Phytofluene + Acceptor <=> all-trans-zeta-Carotene + Reduced acceptor (R04787, EC 1.3.5.5). Catalysed by 15-cis-phytoene desaturase: BJP34_19440.
(11) all-trans-zeta-Carotene <=> all-trans-Neurosporene. all-trans-zeta-Carotene + Reduced acceptor + Oxygen <=> all-trans-Neurosporene + 2 H2O + Acceptor (R04798, EC 1.3.5.6). Catalysed by zeta-carotene desaturase: BJP34_05885.
(12) all-trans-Neurosporene <=> Lycopene. all-trans-Neurosporene + Reduced acceptor + Oxygen <=> Lycopene + Acceptor + 2 H2O (R04800, EC 1.3.5.6). Catalysed by zeta-carotene desaturase: BJP34_05885.

## Heme biosynthesis, plants and bacteria, glutamate => heme (module M00121, complete in this genome)
(1) L-Glutamate <=> L-Glutamyl-tRNA(Glu). tRNA(Glu) + L-Glutamate + ATP <=> L-Glutamyl-tRNA(Glu) + Diphosphate + AMP (R05578, EC 6.1.1.17). Catalysed by glutamyl-tRNA synthetase: BJP34_15835.
(2) L-Glutamyl-tRNA(Glu) <=> (S)-4-Amino-5-oxopentanoate. L-Glutamyl-tRNA(Glu) + NADPH + H+ <=> (S)-4-Amino-5-oxopentanoate + tRNA(Glu) + NADP+ (R04109, EC 1.2.1.70). Catalysed by glutamyl-tRNA reductase: BJP34_06490.
(3) (S)-4-Amino-5-oxopentanoate <=> 5-Aminolevulinate. 5-Aminolevulinate <=> (S)-4-Amino-5-oxopentanoate (R02272, EC 5.4.3.8). Catalysed by glutamate-1-semialdehyde 2,1-aminomutase: BJP34_24750, BJP34_35180.
(4) 5-Aminolevulinate <=> Porphobilinogen. 2 5-Aminolevulinate <=> Porphobilinogen + 2 H2O (R00036, EC 4.2.1.24). Catalysed by porphobilinogen synthase: BJP34_34630.
(5) Porphobilinogen <=> Hydroxymethylbilane. 4 Porphobilinogen + H2O <=> Hydroxymethylbilane + 4 Ammonia (R00084, EC 2.5.1.61). Catalysed by hydroxymethylbilane synthase: BJP34_08830.
(6) Hydroxymethylbilane <=> Uroporphyrinogen III. Hydroxymethylbilane <=> Uroporphyrinogen III + H2O (R03165, EC 4.2.1.75). Catalysed by uroporphyrinogen-III synthase: BJP34_35500; uroporphyrinogen III methyltransferase / synthase: BJP34_15575, BJP34_19170.
(7) Uroporphyrinogen III <=> Coproporphyrinogen III. Uroporphyrinogen III <=> Coproporphyrinogen III + 4 CO2 (R03197, EC 4.1.1.37). Catalysed by uroporphyrinogen decarboxylase: BJP34_00375.
(8) Coproporphyrinogen III <=> Protoporphyrinogen IX. Coproporphyrinogen III + Oxygen <=> Protoporphyrinogen IX + 2 CO2 + 2 H2O (R03220, EC 1.3.3.3). Catalysed by coproporphyrinogen III oxidase: BJP34_08415.
(9) Protoporphyrinogen IX <=> Protoporphyrin. Protoporphyrinogen IX + 3 Acceptor <=> Protoporphyrin + 3 Reduced acceptor (R12605, EC 1.3.99.-). Catalysed by protoporphyrinogen IX oxidase: BJP34_29635.
(10) Protoporphyrin <=> Heme. Protoporphyrin + Fe2+ <=> Heme + 2 H+ (R00310, EC 4.98.1.1). Catalysed by protoporphyrin/coproporphyrin ferrochelatase: BJP34_22395, BJP34_31455.
